iGEL601 (margu2/iGEL604-GEM): Drug metabolism - other enzymes
Organism: an organism or community that the file does not name
10 reactions and 7 genes.
The model file names no subsystems; reactions are grouped by the subsystem or pathway that their identifiers have in BiGG, VMH, KEGG or MetaCyc, so a group may be only a fragment of its pathway.

- H2O + 5'-Deoxy-5-fluorocytidine -> Ammonia + 5'-Deoxy-5-fluorouridine. 5'-deoxy-5-fluorocytidine aminohydrolase, encoded by IB49_04245.
- Orthophosphate + 5'-Deoxy-5-fluorouridine <-> 5-FU + 5-Deoxyribose-1-phosphate. 5'-deoxy-5-fluorouridine:phosphate deoxy-alpha-D-ribosyltransferase, encoded by IB49_03360.
- 2-Deoxy-D-ribose 1-phosphate + 5-FU <-> Orthophosphate + 5-Fluorodeoxyuridine. 5-fluorodeoxyuridine:phosphate deoxy-alpha-D-ribosyltransferase, encoded by IB49_03360.
- ATP + 5-Fluorodeoxyuridine -> ADP + H+ + 5-Fluorodeoxyuridine monophosphate. ATP:5-fluorodeoxyuridine 5'-phosphotransferase, encoded by IB49_09450.
- ATP + 5-Fluorouridine <-> ADP + 5-Fluorouridine monophosphate. ATP:5-fluorouridine 5'-phosphotransferase, encoded by IB49_04610.
- 5-Phospho-alpha-D-ribose 1-diphosphate + 6-Mercaptopurine <-> Diphosphate + 6-Thioinosine-5'-monophosphate. 6-thioinosine 5'-monophosphate:diphosphate phospho-D-ribosyltransferase, encoded by IB49_10525.
- H2O + NAD+ + 6-Thioinosine-5'-monophosphate <-> NADH + H+ + 6-Thioxanthine 5'-monophosphate. 6-thioinosine 5'-monophosphate:NAD+ oxidoreductase, encoded by IB49_10215.
- H2O + ATP + L-Glutamine + 6-Thioxanthine 5'-monophosphate <-> Diphosphate + AMP + L-Glutamate + 6-Thioguanosine monophosphate. 6-thioxanthine 5'-monophosphate:L-glutamine amido-ligase (AMP-forming), encoded by IB49_11635.
- 3 H+ + 5-Phospho-alpha-D-ribose 1-diphosphate + Thioguanine <-> Diphosphate + 6-Thioguanosine monophosphate. 6-thioguanosine monophosphate:diphosphate phospho-D-ribosyltransferase, encoded by IB49_10525.
- 5-Phospho-alpha-D-ribose 1-diphosphate + 6-Methylmercaptopurine <-> Diphosphate + 6-Methylthiopurine 5'-monophosphate ribonucleotide. 6-methylthiopurine 5'-monophosphate ribonucleotide:diphosphate phospho-D-ribosyltransferase, encoded by IB49_10525.